Pathway: Propanoate metabolism - Acidovorax sp. FHTAMBA
KEGG pathway acix00640
Organism: Acidovorax sp. FHTAMBA (Prokaryotes > Bacteria > Betaproteobacteria > Acidovorax)
Genes are placed on KEGG's reference pathway by orthology. The organism may not use every step.
Only part of this genome's gene assignments is listed here.
Class: Metabolism > Carbohydrate metabolism

Methylcitrate cycle (module M00982, partly present)
Step 1: Oxaloacetate + Propanoyl-CoA <=> 2-Methylcitrate. 2-Methylcitrate + CoA <=> Propanoyl-CoA + Oxaloacetate + H2O (R00931, EC 2.3.3.5). Catalysed by 2-methylcitrate synthase: prpC (AAFF19_08990).
Step 2: 2-Methylcitrate => 2-Methyl-trans-aconitate. 2-Methylcitrate <=> 2-Methyl-trans-aconitate + H2O (R11263, EC 4.2.1.117). Catalysed by 2-methylcitrate dehydratase (2-methyl-trans-aconitate forming): acnD (AAFF19_08985).
Step 3: 2-Methyl-trans-aconitate <=> (Z)-But-2-ene-1,2,3-tricarboxylate (R11264, EC 5.3.3.-). Catalysed by 2-methylaconitate isomerase: prpF (AAFF19_08980).
Step 4: (Z)-But-2-ene-1,2,3-tricarboxylate <=> (2S,3R)-3-Hydroxybutane-1,2,3-tricarboxylate. (2S,3R)-3-Hydroxybutane-1,2,3-tricarboxylate <=> (Z)-But-2-ene-1,2,3-tricarboxylate + H2O (R04425, EC 4.2.1.99). Catalysed by aconitate hydratase 2 / 2-methylisocitrate dehydratase: acnB (AAFF19_16375).
Step 5: (2S,3R)-3-Hydroxybutane-1,2,3-tricarboxylate <=> Succinate. (2S,3R)-3-Hydroxybutane-1,2,3-tricarboxylate <=> Pyruvate + Succinate (R00409, EC 4.1.3.30). Catalysed by isocitrate/methylisocitrate lyase: aceA (AAFF19_11435).
Step 6: Succinate => Fumarate. Reaction R02164.
Step 7: Fumarate => (S)-Malate. (S)-Malate <=> Fumarate + H2O (R01082, EC 4.2.1.2). Catalysed by fumarate hydratase, class II: fumC (AAFF19_09970).
Step 8: (S)-Malate => Oxaloacetate. Reaction R00342 or R00361.

Further reactions
- (R)-Methylmalonyl-CoA <=> Succinyl-CoA (R00833, EC 5.4.99.2). Catalysed by methylmalonyl-CoA mutase: scpA (AAFF19_13225).
- Propanoyl-CoA <=> Propionyladenylate. Propionyladenylate + CoA <=> AMP + Propanoyl-CoA (R00926, EC 6.2.1.1). Catalysed by acetyl-CoA synthetase: acs (AAFF19_09990).
- Propionyladenylate <=> Propanoate. ATP + Propanoate <=> Diphosphate + Propionyladenylate (R01354, EC 6.2.1.1). Catalysed by acetyl-CoA synthetase: acs.
- Enzyme N6-(dihydrolipoyl)lysine => Enzyme N6-(lipoyl)lysine. Enzyme N6-(dihydrolipoyl)lysine + NAD+ <=> Enzyme N6-(lipoyl)lysine + NADH + H+ (R07618, EC 1.8.1.4). Catalysed by dihydrolipoyl dehydrogenase: lpdA (AAFF19_12735), lpdA (AAFF19_13750).
- Acetyl-CoA => Malonyl-CoA. ATP + Acetyl-CoA + HCO3- <=> ADP + Orthophosphate + Malonyl-CoA (R00742, EC 6.4.1.2). Catalysed by acetyl-CoA carboxylase, biotin carboxylase subunit: accC (AAFF19_19190); acetyl-CoA carboxylase carboxyl transferase subunit beta: accD (AAFF19_07370).
- Succinate <=> Succinyl-CoA. ATP + Succinate + CoA <=> ADP + Orthophosphate + Succinyl-CoA (R00405, EC 6.2.1.5). Catalysed by succinyl-CoA synthetase alpha subunit: sucD (AAFF19_00500); succinyl-CoA synthetase beta subunit: sucC (AAFF19_00505).
